One subsystem of Cyanothece_SEED_model (vivarium-collective/cdFBA), a genome-scale metabolic model of an organism or community that the file does not name: 8 reactions and 4 genes.
The model file names no subsystems; reactions are grouped by the subsystem or pathway that their identifiers have in BiGG, VMH, KEGG or MetaCyc, so a group may be only a fragment of its pathway.

reaction | equation | compartment | EC | gene rule | PMID
D ribulose 5 phosphate formate lyase L 3 4 dihydroxybutan 2 one 4 phosphate forming | D-Ribulose5-phosphate -> Formate + H+ + 3-4-dihydroxy-2-butanone4-phosphate | cytosol_0 | 4.1.99.12 | fig_FEK30_RS06220 | -
5 amino 6 D ribitylaminouracil butanedionetransferase | 4--1-D-Ribitylamino-5-aminouracil + 3-4-dihydroxy-2-butanone4-phosphate <-> 2 H2O + Phosphate + H+ + 6-7-Dimethyl-8--1-D-ribityllumazine | cytosol_0 | 2.5.1.9 | fig_FEK30_RS04720 | -
6 7 Dimethyl 8 1 D ribityllumazine 6 7 dimethyl 8 1 D ribityllumazine 2 3 butanediyltransferase | 2 6-7-Dimethyl-8--1-D-ribityllumazine -> Riboflavin + 4--1-D-Ribitylamino-5-aminouracil | cytosol_0 | 2.5.1.9 | fig_FEK30_RS04720 | -
ATP:riboflavin 5'-phosphotransferase | ATP + Riboflavin <-> ADP + FMN | cytosol_0 | 2.7.1.26 | fig_FEK30_RS01550 | -
ATP:FMN adenylyltransferase | ATP + FMN -> PPi + FAD | cytosol_0 | 2.7.7.2 | fig_FEK30_RS01550 | -
GTP 7 8 8 9 dihydrolase diphosphate forming | 3 H2O + GTP -> PPi + Formate + H+ + 2,5-Diamino-6-(5'-phosphoribosylamino)-4-pyrimidineone | cytosol_0 | 3.5.4.25 | fig_FEK30_RS06220 | -
2 5 Diamino 6 hydroxy 4 5 phosphoribosylamino pyrimidine 2 aminohydrolase | H2O + H+ + 2,5-Diamino-6-(5'-phosphoribosylamino)-4-pyrimidineone -> NH3 + 5-Amino-6--5-phosphoribosylaminouracil | cytosol_0 | 3.5.4.26 | fig_FEK30_RS11540 | -
5-amino-6-(5-phosphoribitylamino)uracil:NADP+ 1'-oxidoreductase | NADP + 5-Amino-6--5-phosphoribitylaminouracil <-> NADPH + H+ + 5-Amino-6--5-phosphoribosylaminouracil | cytosol_0 | 1.1.1.193 | fig_FEK30_RS11540 | -

Subsystem: Riboflavin metabolism